Pathway: Ascorbate and aldarate metabolism - Burkholderia pseudomallei BPC006
KEGG pathway bpq00053
Organism: Burkholderia pseudomallei BPC006 (Prokaryotes > Bacteria > Betaproteobacteria > Burkholderia)
Projected from a reference pathway through KEGG orthologs, so not all of it need apply to this organism.
Only part of this genome's gene assignments is listed here.
Class: Metabolism > Carbohydrate metabolism

[Reactions]
* L-Gulonate <=> L-Gulono-1,4-lactone. L-Gulono-1,4-lactone + H2O <=> L-Gulonate (R02933, EC 3.1.1.17). Catalysed by gluconolactonase: BPC006_II0044.
* D-Glucuronolactone <=> D-Glucarate. D-Glucuronolactone + NAD+ + 2 H2O <=> D-Glucarate + NADH + H+ (R02957, EC 1.2.1.3). Catalysed by aldehyde dehydrogenase (NAD+): BPC006_I1073, BPC006_I2229.
* 2,5-Dioxopentanoate <=> 2-Oxoglutarate. 2,5-Dioxopentanoate + NADP+ + H2O <=> 2-Oxoglutarate + NADPH + H+ (R00264, EC 1.2.1.3). Catalysed by aldehyde dehydrogenase (NAD+): BPC006_I1073, BPC006_I2229.
